One subsystem of EMBL GEMs Selenomonas ruminantium WCT3, a genome-scale metabolic model of Selenomonas ruminantium WCT3: 10 reactions and 5 genes.
The model file names no subsystems; reactions are grouped by the subsystem or pathway that their identifiers have in BiGG, VMH, KEGG or MetaCyc, so a group may be only a fragment of its pathway.

1. Hydrogenase (ubiquinone-8: 2 protons)
   2 H+ [cytosol] + H2 [cytosol] + Ubiquinone-8 [cytosol] => Ubiquinol-8 [cytosol] + 2 H+ [extracellular space]
   Genes: WP_033170422.1 and WP_033170424.1 and WP_074513918.1

2. Hydrogenase (ubiquinone-8: 2 protons) (periplasm)
   2 H+ [cytosol] + H2 [cytosol] + Ubiquinone-8 [cytosol] => Ubiquinol-8 [cytosol] + 2 H+ [periplasm]
   Genes: WP_033170422.1 and WP_033170424.1 and WP_074513918.1

3. Hydrogenase (menaquinone8: 2 protons) (periplasm)
   2 H+ [cytosol] + H2 [cytosol] + Menaquinone 8 [cytosol] => Menaquinol 8 [cytosol] + 2 H+ [periplasm]
   Genes: WP_033170422.1 and WP_033170424.1 and WP_074513918.1

4. NADH dehydrogenase (menaquinone-8 & 0 protons)
   H+ + Menaquinone 8 + Nicotinamide adenine dinucleotide - reduced => Menaquinol 8 + Nicotinamide adenine dinucleotide  (cytosol)
   Genes: WP_074516003.1

5. NADH dehydrogenase (ubiquinone-8 )
   H+ + Nicotinamide adenine dinucleotide - reduced + Ubiquinone-8 => Nicotinamide adenine dinucleotide + Ubiquinol-8  (cytosol)
   Genes: WP_074516003.1

6. Thioredoxin reductase (NADPH), EC 1.8.1.9
   H+ + Nicotinamide adenine dinucleotide phosphate - reduced + Oxidized thioredoxin => Nicotinamide adenine dinucleotide phosphate + Reduced thioredoxin  (cytosol)
   Genes: WP_074514050.1

7. Hydrogenase (Demethylmenaquinone-8: 2 protons), EC 1.18.99.1
   2-Demethylmenaquinone 8 [cytosol] + 2 H+ [cytosol] + H2 [cytosol] => 2-Demethylmenaquinol 8 [cytosol] + 2 H+ [extracellular space]
   Genes: WP_033170422.1 and WP_033170424.1 and WP_074513918.1

8. Trimethylamine N-oxide reductase (demethylmenaquinol 8)
   2-Demethylmenaquinol 8 [cytosol] + H+ [extracellular space] + Trimethylamine N-oxide [extracellular space] => 2-Demethylmenaquinone 8 [cytosol] + H2O [extracellular space] + Trimethylamine [extracellular space]

9. Hydrogenase (Demethylmenaquinone-8: 2 protons) (periplasm), EC 1.18.99.1
   2-Demethylmenaquinone 8 [cytosol] + 2 H+ [cytosol] + H2 [cytosol] => 2-Demethylmenaquinol 8 [cytosol] + 2 H+ [periplasm]
   Genes: WP_033170422.1 and WP_033170424.1 and WP_074513918.1

10. NADH dehydrogenase (demethylmenaquinone-8 & 0 protons)
   2-Demethylmenaquinone 8 + H+ + Nicotinamide adenine dinucleotide - reduced => 2-Demethylmenaquinol 8 + Nicotinamide adenine dinucleotide  (cytosol)
   Genes: WP_074516003.1

Genes: WP_033170422.1, WP_033170424.1, WP_074513918.1, WP_074516003.1, WP_074514050.1

Subsystem: Oxidative Phosphorylation